Path2Models BMID000000141568: Penicillin and cephalosporin biosynthesis
Organism: Gluconacetobacter diazotrophicus (strain ATCC 49037 / DSM 5601 / PAl5)
1 reaction and 1 gene.
The model assigns no subsystems; reactions are grouped by the KEGG pathway of their KEGG reaction, so a group may be only a fragment of its pathway. Arrows are two-way because the pipeline did not curate directions.

1. Penicillin hydrolase (MNXR60099_i), EC 3.5.2.6
   H2O + penicillin <-> penicilloic acid  (intracellular)
   Genes: GDI_1971